Pathway: O-Antigen nucleotide sugar biosynthesis - Rickettsia bellii OSU 85-389
KEGG pathway rbo00541
Organism: Rickettsia bellii OSU 85-389 (Prokaryotes > Bacteria > Alphaproteobacteria > Rickettsia)
Genes are placed on KEGG's reference pathway by orthology. The organism may not use every step.
Class: Metabolism > Glycan biosynthesis and metabolism

CMP-KDO biosynthesis, ribulose-5P => CMP-KDO (module M00063, partly present)
(1) D-Ribulose 5-phosphate <=> D-Arabinose 5-phosphate. D-Arabinose 5-phosphate <=> D-Ribulose 5-phosphate (R01530, EC 5.3.1.13). Catalysed by arabinose-5-phosphate isomerase: A1I_04985.
(2) D-Arabinose 5-phosphate => 3-Deoxy-D-manno-octulosonate 8-phosphate. 3-Deoxy-D-manno-octulosonate 8-phosphate + Orthophosphate <=> Phosphoenolpyruvate + D-Arabinose 5-phosphate + H2O (R03254, EC 2.5.1.55). Catalysed by 2-dehydro-3-deoxyphosphooctonate aldolase (KDO 8-P synthase): A1I_00825.
(3) 3-Deoxy-D-manno-octulosonate 8-phosphate => 3-Deoxy-D-manno-octulosonate. Reaction R03350. No gene is listed for this step.
(4) 3-Deoxy-D-manno-octulosonate => CMP-3-deoxy-D-manno-octulosonate. CTP + 3-Deoxy-D-manno-octulosonate <=> Diphosphate + CMP-3-deoxy-D-manno-octulosonate (R03351, EC 2.7.7.38). Catalysed by 3-deoxy-manno-octulosonate cytidylyltransferase (CMP-KDO synthetase): A1I_03715.

Further reactions
UDP-glucose => UDP-glucuronate. UDP-glucose + H2O + 2 NAD+ <=> UDP-glucuronate + 2 NADH + 2 H+ (R00286, EC 1.1.1.22). Catalysed by UDPglucose 6-dehydrogenase: A1I_07570.
dTDP-4-dehydro-beta-L-rhamnose => dTDP-L-rhamnose. dTDP-L-rhamnose + NADP+ <=> dTDP-4-dehydro-beta-L-rhamnose + NADPH + H+ (R02777, EC 1.1.1.133). Catalysed by dTDP-4-dehydrorhamnose reductase: A1I_04645.
UDP-2-acetamido-2,6-dideoxy-beta-L-talose <=> UDP-N-acetyl-beta-L-fucosamine (R10676, EC 5.1.3.28). Catalysed by UDP-N-acetyl-L-fucosamine synthase: A1I_04635.
D-Mannose 1-phosphate <=> GDP-mannose. GTP + D-Mannose 1-phosphate <=> Diphosphate + GDP-mannose (R00885, EC 2.7.7.13). Catalysed by mannose-1-phosphate guanylyltransferase: A1I_06715.
N-Acetyl-alpha-D-glucosamine 1-phosphate => UDP-N-acetyl-alpha-D-glucosamine. UTP + N-Acetyl-alpha-D-glucosamine 1-phosphate <=> Diphosphate + UDP-N-acetyl-alpha-D-glucosamine (R00416, EC 2.7.7.23). Catalysed by UDP-N-acetylglucosamine pyrophosphorylase: A1I_03235.
